One subsystem of EMBL GEMs Mitsuokella multacida DSM 20544, a genome-scale metabolic model of Mitsuokella multacida DSM 20544: 4 reactions and 4 genes.
The model file names no subsystems; reactions are grouped by the subsystem or pathway that their identifiers have in BiGG, VMH, KEGG or MetaCyc, so a group may be only a fragment of its pathway.

1. Adenylate kinase (Inorganic triphosphate), EC 2.7.4.3
   AMP + Inorganic triphosphate ⇌ ADP + Diphosphate  (cytosol)
   Genes: MITSMUL_RS09445 [WP_005842131_1]

2. CMP deaminase, EC 3.5.4.12
   CMP + H+ + H2O → Ammonium + UMP  (cytosol)
   Genes: MITSMUL_RS06300 [WP_005841012_1]

3. CTP synthase  NH3, EC 6.3.4.2
   ATP + Ammonium + UTP → ADP + CTP + 2 H+ + Phosphate  (cytosol)
   Genes: MITSMUL_RS08005 [WP_005841614_1]

4. 5-Methylcytosine aminohydrolase, EC 3.5.4.1
   H+ + H2O + 5-Methylcytosine ⇌ Ammonium + Thymine  (cytosol)
   Genes: tadA [WP_005841945_1]

Subsystem: Nucleotide Metabolism